mevalonate pathway IV (archaea) in an organism or community that the file does not name
Subsystem of filtered-Reactions.tbl (DriesClose/Validation-PaRMMoSaHN), a genome-scale metabolic model of an organism or community that the file does not name. It holds 7 reactions and 5 genes.

1. Acetyl-CoA:acetyl-CoA C-acetyltransferase (rxn00178_c0), EC 2.3.1.16, 2.3.1.9
   2 Acetyl-CoA <=> CoA + Acetoacetyl-CoA  (cytosol)
   Genes: KDHFCO_04870

2. acetyl-CoA:acetoacetyl-CoA C-acetyltransferase (thioester-hydrolysing, carboxymethyl-forming) (rxn01454_c0), EC 2.3.3.10, 4.1.3.5
   H2O + Acetyl-CoA + Acetoacetyl-CoA => H+ + CoA + HMG-CoA  (cytosol)
   Genes: KDHFCO_04865

3. (R)-Mevalonate:NADP+ oxidoreductase (CoA acylating) (rxn01501_c0), EC 1.1.1.34
   2 H+ + 2 NADPH + HMG-CoA => 2 NADP + CoA + Mevalonic acid  (cytosol)
   Genes: KDHFCO_04875

4. ATP:(R)-mevalonate 5-phosphotransferase (rxn01607_c0), EC 2.7.1.36
   ATP + Mevalonic acid => H+ + ADP + 5-phosphomevalonate  (cytosol)
   Genes: KDHFCO_02220

5. Isopentenyl-diphosphate delta3-delta2-isomerase (rxn00830_c0), EC 5.3.3.2
   Isopentenyldiphosphate <=> DMAPP  (cytosol)
   Genes: KDHFCO_02235

6. butanoyl-CoA:acetyl-CoA C-butanoyltransferase (rxn00874_c0), EC 2.3.1.9, 2.3.1.16
   Acetyl-CoA + Butyryl-CoA <=> CoA + 3-Oxohexanoyl-CoA  (cytosol)
   Genes: KDHFCO_04870

7. Isopentenyl phosphate isomerase (rxn13773_c0), EC 5.3.3.2
   Isopentenyl phosphate <=> DMAP  (cytosol)
   Genes: KDHFCO_02235

Genes: KDHFCO_04870, KDHFCO_02235, KDHFCO_04865, KDHFCO_04875, KDHFCO_02220